Exchange and demand reactions in Candidatus Stoquefichus sp. SB1
Subsystem of 1658109.0 (lanl/friendlyNets), a genome-scale metabolic model of Candidatus Stoquefichus sp. SB1. It holds 95 reactions.

Boundary reactions, extracellular space, both ways: L-methionine R-oxide; Pb; L-alanylglycine; ala-L-Thr-L; ala-L-glu-L; Salicin; Cd2+; Cbl; GLUM; D-Fructose; Glycerol-3-phosphate; L-Glutamate; Na+; H+; Ca2+; Cu2+; L-Leucine; D-Mannitol; chromate; Cys-Gly; NH3; Maltose; K+; Nicotinamide ribonucleotide; Gly-Met; Phosphate; L-Methionine; ala-L-asp-L; Sucrose; L-Isoleucine; Melibiose; Dulcose; Gly-Phe; Spermidine; Xylose; D-Methionine; L-Aspartate; N-Acetyl-D-glucosamine; Gly-Cys; Ursin; Putrescine; XAN; Gly-Gln; Riboflavin; Phenylpropanoate; Sorbitol; Vitamin B12r; D-Mannose; Fe2+; Formate; Gly-Tyr; Mn2+; Co2+; L-Methionine S-oxide; Hg2+; Ala-Leu; gly-asp-L; D-Glucose; TRHL; gly-pro-L; Mg; Gly-Leu; BIOT; Vitamin B12; gly-glu-L; L-Valine; Ala-Gln; Uracil; met-L-ala-L; gly-asn-L; Ala-His; CELB; Ciliatine; Calomide; Chitobiose; alpha-Mannosylglycerate; Cl-; H2O; fe3; O2; CO2.
Boundary reactions, cytosol, leaves the system: Biomass; glycogen(n-1); S-Adenosyl-4-methylthio-2-oxobutanoate.
Boundary reactions, extracellular space, enters the system: Thiamin; Deoxyadenosine; Folate; L-Tryptophan; Zn2+; CoA; 8-Amino-7-oxononanoate; Heme; 4-Hydroxybenzoate; 1,2-Diacyl-sn-glycerol dioctadecanoyl.
Boundary reactions, extracellular space, leaves the system: 7-8-Diaminononanoate.